Benzoate degradation - Pedobacter sp. FW305-3-2-15-E-R2A2
KEGG pathway pedf00362
Organism: Pedobacter sp. FW305-3-2-15-E-R2A2 (Prokaryotes > Bacteria > Bacteroidota > Pedobacter)
Derived from the reference map by orthology, which does not show that the pathway is active here.
Only part of this genome's gene assignments is listed here.
Class: Metabolism > Xenobiotics biodegradation and metabolism

## Reactions
Acetoacetyl-CoA => Acetyl-CoA. 2 Acetyl-CoA <=> CoA + Acetoacetyl-CoA (R00238, EC 2.3.1.9). Catalysed by acetyl-CoA C-acetyltransferase: AAFF35_07980.
